One subsystem of AGORA2 Escherichia coli 2741950, a genome-scale metabolic model of Escherichia coli 2741950, version 2.01: 6 reactions and 8 genes.

1. Carnityl-CoA dehydratse, EC 4.2.1.149
   L-Carnitinyl-CoA <=> crotonobetainyl-CoA + H2O  (cytosol)
   Genes: EC2741950_RS01715 or WP_000004397.1
   MetaNetX MNXR20191

2. 2,3-dihydroxybenzoate adenylate synthase, EC 2.7.7.58
   2,3-Dihydroxybenzoate + ATP + H+ => (2,3-Dihydroxybenzoyl)adenylate + Diphosphate  (cytosol)
   Genes: EC2741950_RS04720
   MetaNetX MNXR1543

3. Protein arginine iminohydrolase
   L-Arginyl-Protein + H2O + H+ <=> Ammonium + Protein L-citrulline  (cytosol)
   Genes: EC2741950_RS04305

4. NADPH protein-disulfide oxidoreductase
   NADP+ + Protein dithiol <=> H+ + NADPH + Protein disulfide  (cytosol)
   Genes: EC2741950_RS24015
   MetaNetX MNXR7442

5. triphosphoribosyl-dephospho-CoA synthase
   ATP + Dephospho-CoA + H+ <=> Adenine + 2-(5-triphosphoribosyl)-3-dephospho-CoA  (cytosol)
   Genes: EC2741950_RS15245 or WP_001295473.1

6. Peptide-methionine thioredoxin-disulfide S-oxidoreductase
   H2O + Peptide-L-methionine + Oxidized thioredoxin <=> Peptide-L-methionine (R)-S-oxide + Reduced thioredoxin  (cytosol)
   Genes: EC2741950_RS11515
   MetaNetX MNXR85179

Genes: EC2741950_RS01715, WP_000004397.1, EC2741950_RS04720, EC2741950_RS04305, EC2741950_RS24015, EC2741950_RS15245, WP_001295473.1, EC2741950_RS11515

Subsystem: Others